N-Glycan biosynthesis in Synechococcus sp. (strain JA-3-3Ab)
Subsystem of Path2Models BMID000000140796, a genome-scale metabolic model of Synechococcus sp. (strain JA-3-3Ab). It holds 1 reaction and 2 genes.
The model assigns no subsystems; reactions are grouped by the KEGG pathway of their KEGG reaction, so a group may be only a fragment of its pathway. Arrows are two-way because the pipeline did not curate directions.

- H(+) + GDP-alpha-D-mannose + Dolichyl phosphate ⇌ Dolichyl phosphate D-mannose + GDP(2-) in the intracellular. GDPmannose:dolichyl-phosphate O-beta-D-mannosyltransferase (EC 2.4.1.83), encoded by CYA_0955 or CYA_1073. KEGG R01009.

Genes: CYA_0955, CYA_1073